One subsystem of blankName (saracardoso/Metabolic_Models), a genome-scale metabolic model of Homo sapiens: 21 reactions and 78 genes.

reaction | equation | compartment | EC | gene rule | PMID
MAR00787 | glucosylceramide pool + H2O -> ceramide pool + glucose | lysosome | 3.2.1.45 | GBA1 or SAPCD1 | - Closed in the default model.
MAR00794 | dehydroepiandrosterone sulfate + H2O -> dehydroepiandrosterone + H+ + sulfate | cytosol | 3.1.6.2 | STS | -
MAR00797 | H2O + SM pool -> ceramide pool + H+ + phosphocholine | lysosome | 3.1.4.12 | SMPD3 or SMPD2 or SMPD4 or SMPD1 or ENPP7 | - Closed in the default model.
MAR00808 | globoside + H2O -> globotriaosylceramide + N-acetylgalactosamine | lysosome | 3.2.1.52 | HEXB or HEXD or HEXA | -
MAR00804 | globotriaosylceramide + H2O -> galactose + LacCer pool | lysosome | 3.2.1.52 | HEXB or HEXD or HEXA | -
MAR00832 | GM1 + H2O -> galactose + GM2 | lysosome | 3.2.1.23 | LCT and GLB1L and GLB1 and TMPPE | -
MAR00835 | GM2 + GM2A -> GM2A-GM2 | lysosome | - | GM2A | -
MAR00836 | GM2A-GM2 + H2O -> GM2A + GM3 + N-acetylgalactosamine | lysosome | 3.2.1.52 | HEXB or HEXD or HEXA | -
MAR00826 | GM3 + H2O -> LacCer pool + N-acetylneuraminate | lysosome | 3.2.1.18 | NEU2 or NEU3 or NEU4 or NEU1 | -
MAR00914 | H2O + psychosine -> galactose + sphingosine | lysosome | 3.2.1.46 | GALC | 8281145
MAR00919 | ceramide pool + UDP-galactose -> D-galactosyl-N-acylsphingosine + H+ + UDP | cytosol | 2.4.1.45 | UGT8 | 9125199, 423891, 423891, 423891, 9125199, 9125199
MAR00924 | D-galactosyl-N-acylsphingosine + UDP-galactose -> digalactosylceramide + H+ + UDP | cytosol | 2.4.1.- | GLT8D1 or B4GALT7 or PIGV or PIGB or POMGNT1 or B4GALT1 or UGGT2 or GALNTL5 or GALNT7 or B4GALT2 or A4GNT or B4GALT6 or PIGZ or GLT8D2 or B4GALT4 or GCNT7 or STT3A or UGGT1 or B4GALNT3 or PIGM or OGT or GBGT1 or B3GNT7 or B4GALT5 or B4GALT3 or B3GALT2 or B3GALNT2 or POGLUT1 or STT3B or B4GALNT2 or MGAT5B or B3GNT2 or B3GALT1 or FUT9 or POFUT3 or QTGAL or B3GNT4 or B3GNT5 or B3GNT8 or B3GNT3 or FUT7 or B4GALNT4 or B3GALT5 or B3GLCT or ALG1L1P or FUT4 or POFUT4 or B3GNT6 or GLT6D1 or MGAT4D or B3GNT9 or ALG1L2 | 7930586, 7930586, 7930586
MAR00920 | ceramide pool + UDP-galactose -> D-galactosyl-N-acylsphingosine + H+ + UDP | Golgi apparatus | 2.4.1.45 | UGT8 | 9125199, 423891, 423891, 423891, 9125199, 9125199 Closed in the default model.
MAR00925 | D-galactosyl-N-acylsphingosine + UDP-galactose -> digalactosylceramide + H+ + UDP | Golgi apparatus | 2.4.1.- | GLT8D1 or B4GALT7 or PIGV or PIGB or POMGNT1 or B4GALT1 or UGGT2 or GALNTL5 or GALNT7 or B4GALT2 or A4GNT or B4GALT6 or PIGZ or GLT8D2 or B4GALT4 or GCNT7 or STT3A or UGGT1 or B4GALNT3 or PIGM or OGT or GBGT1 or B3GNT7 or B4GALT5 or B4GALT3 or B3GALT2 or B3GALNT2 or POGLUT1 or STT3B or B4GALNT2 or MGAT5B or B3GNT2 or B3GALT1 or FUT9 or POFUT3 or QTGAL or B3GNT4 or B3GNT5 or B3GNT8 or B3GNT3 or FUT7 or B4GALNT4 or B3GALT5 or B3GLCT or ALG1L1P or FUT4 or POFUT4 or B3GNT6 or GLT6D1 or MGAT4D or B3GNT9 or ALG1L2 | 7930586, 7930586, 7930586 Closed in the default model.
MAR00921 | ceramide pool + UDP-galactose -> D-galactosyl-N-acylsphingosine + H+ + UDP | endoplasmic reticulum | 2.4.1.45 | UGT8 | 9125199, 423891, 423891, 423891, 9125199, 9125199 Closed in the default model.
MAR00926 | glucosylceramide pool + UDP-galactose -> H+ + LacCer pool + UDP | cytosol | 2.4.1.- | GLT8D1 or B4GALT7 or PIGV or PIGB or POMGNT1 or B4GALT1 or UGGT2 or GALNTL5 or GALNT7 or B4GALT2 or A4GNT or B4GALT6 or PIGZ or GLT8D2 or B4GALT4 or GCNT7 or STT3A or UGGT1 or B4GALNT3 or PIGM or OGT or GBGT1 or B3GNT7 or B4GALT5 or B4GALT3 or B3GALT2 or B3GALNT2 or POGLUT1 or STT3B or B4GALNT2 or MGAT5B or B3GNT2 or B3GALT1 or FUT9 or POFUT3 or QTGAL or B3GNT4 or B3GNT5 or B3GNT8 or B3GNT3 or FUT7 or B4GALNT4 or B3GALT5 or B3GLCT or ALG1L1P or FUT4 or POFUT4 or B3GNT6 or GLT6D1 or MGAT4D or B3GNT9 or ALG1L2 | 11172001, 11172001, 11172001 Closed in the default model.
N-Acylsphingosine Galactosyltransferase | UDP-galactose + ceramide pool -> H+ + UDP + D-galactosyl-N-acylsphingosine | extracellular | 2.4.1.47 | - | 423891, 9125199 Closed in the default model.
N-Acylsphingosine Galactosyltransferase | UDP-galactose + ceramide pool -> H+ + UDP + D-galactosyl-N-acylsphingosine | nucleus | 2.4.1.47 | - | 423891, 9125199 Closed in the default model.
MAR00790 | H2O + sulfatide -> D-galactosyl-N-acylsphingosine + H+ + sulfate | lysosome | 3.1.6.8 | ARSD or ARSA or ARSL | - Closed in the default model.
MAR00792 | D-galactosyl-N-acylsphingosine + PAPS -> H+ + PAP + sulfatide | lysosome | 2.8.2.11 | GAL3ST1 | - Closed in the default model.
MAR00793 | D-galactosyl-N-acylsphingosine + H2O -> ceramide pool + glucose | lysosome | 3.2.1.46 | GALC | -

Subsystem: Glycosphingolipid metabolism